# Cardiolipin Biosynthesis CL(16:0/16:1(9Z)/16:1(9Z)/20:0) (SMP0011685, PW012543)

Organism: Saccharomyces cerevisiae
Category: Metabolic

## Description
The biosynthesis of cardiolipin (CL) begins in the endoplasmic reticulum. Glycerone phosphate interacts with an NADPH resulting in the release of NADP and glycerol 3-phosphate. Glycerol 3-phosphate reacts with glycerol-3-phosphate O-acyltransferase resulting in the release of 1-acyl-sn-glycerol 3-phosphate (lysophosphatidic acid or LysoPA). The resulting compound reacts with an acyl-CoA via lysophosphatidate acyltransferase, resulting in the release of a phosphatidic acid (PA or 1,2-diacyl-sn-glycerol 3-phosphate). Phosphatidic acid is transported to the mitochondrial outer membrane. Once in, it gets transported into the mitochondrial inner membrane. The phosphatidic acid reacts with cytidine triphosphate through a phosphatidate cytidyltransferase resulting in the release of a CDP-diacylglycerol (CDP-DG). The resulting compound reacts with a glycerol 3-phosphate through a CDP-diacylglycerol-glycerol-3-phosphate 3-phosphatidyltransferase resulting in the release of cytidine monophosphate and phosphatidylglycerophosphate (PGP). PGP reacts with phosphatidylglycerophosphatase GEP4 resulting in the release of phosphatidylglycerol (PG). PG reacts with a CDP-DG through a cardiolipin synthase resulting in the release of CL and cytidine monophosphate. Cardiolipin remodelling begins with the removal of an acyl chain to form 1-monolysocardiolipin (1-MLCL) via the lipase Cld1p. This is followed by the enzyme Taz1p transferring an acyl chain from a phospholipid (e.g. phosphatidylcholine) to reform cardiolipin.

## Steps
1. Hydrogen Ion + Glycerone phosphate + NADPH => NADP + Glycerol 3-phosphate
2. (2E)-Hexadecenoyl-CoA + Glycerol 3-phosphate => Coenzyme A + 1-palmitoylglycerol 3-phosphate; catalyst: Glycerol-3-phosphate O-acyltransferase (GPT2, SCT1)
3. Palmityl-CoA + 1-palmitoylglycerol 3-phosphate => Coenzyme A + PA(16:0/16:1(9Z)); catalyst: oleoyl-CoA: lysophosphatidate acyltransferase (LOA1, ALE1, TGL4, SLC1, TGL5)
4. Transport: PA(16:0/16:1(9Z)) [Mitochondrial Outer Membrane] => PA(16:0/16:1(9Z)) [Inner Membrane]; transporter: Ups1/Mdm35p heterodimer (UPS1, MDM35)
5. Transport: PA(16:0/16:1(9Z)) [Endoplasmic Reticulum] => PA(16:0/16:1(9Z)) [Mitochondrial Outer Membrane]; transporter: ERMES COMPLEX (MMM1, MDM12, MDM10, MDM34)
6. PA(16:0/16:1(9Z)) + Cytidine triphosphate + Hydrogen Ion => CDP-DG(16:0/16:1(9Z)) + Pyrophosphate; catalyst: Phosphatidate cytidylyltransferase (CDS1, TAM41); EC 2.7.7.41
7. CDP-DG(16:0/16:1(9Z)) + Glycerol 3-phosphate => PGP(16:0/16:1(9Z)) + Cytidine monophosphate + Hydrogen Ion; catalyst: CDP-diacylglycerol--glycerol-3-phosphate 3-phosphatidyltransferase (PGS1); EC 2.7.8.5
8. PGP(16:0/16:1(9Z)) + Water => PG(16:0/16:1(9Z)) + Phosphate; catalyst: Phosphatidylglycerophosphatase GEP4, mitochondrial (GEP4); EC 3.1.3.27
9. PG(16:0/16:1(9Z)) + CDP-DG(16:1(9Z)/20:0) => Cytidine monophosphate + Hydrogen Ion + CL(16:0/16:1(9Z)/16:1(9Z)/20:0); catalyst: Cardiolipin synthase (CMP-forming) (CRD1); EC 2.7.8.41
10. CL(16:0/16:1(9Z)/16:1(9Z)/20:0) => CL(16:0/16:1(9Z)/16:1(9Z)/20:0) (the change is not specified)
11. CL(16:0/16:1(9Z)/16:1(9Z)/20:0) => 1-MLCL(0:0/16:0/16:0/16:0); catalyst: lipase Cldp1 (CENPK1137D_3078)
12. 1-MLCL(0:0/16:0/16:0/16:0) => 2-MLCL(16:0/16:0/16:0/0:0)
13. 2-MLCL(16:0/16:0/16:0/0:0) => 2-MLCL(16:0/16:0/16:0/0:0) (the change is not specified)
14. 2-MLCL(16:0/16:0/16:0/0:0) => CL(16:0/16:1(9Z)/16:1(9Z)/20:0); catalyst: transacylase Taz1p (CENPK1137D_1833)

## Proteins
Glycerol-3-phosphate O-acyltransferase 2 (GPT2, P36148); Glycerol-3-phosphate O-acyltransferase 1 (SCT1, P32784); acyl-CoA:lyso-phospholipid acyltransferase (ALE1, Q08548); Probable 1-acyl-sn-glycerol-3-phosphate acyltransferase (SLC1, P33333); Lipase 4 (TGL4, P36165); Lysophosphatidic acid:oleoyl-CoA acyltransferase 1 (LOA1, Q06508); Lipase 5 (TGL5, Q12043); CDP-diacylglycerol--glycerol-3-phosphate 3-phosphatidyltransferase (PGS1, P25578); Phosphatidate cytidylyltransferase, mitochondrial (TAM41, P53230); Phosphatidylglycerophosphatase GEP4, mitochondrial (GEP4, P38812); Protein UPS1, mitochondrial (UPS1, Q05776); Mitochondrial distribution and morphology protein 34 (MDM34, P53083); Phosphatidate cytidylyltransferase (CDS1, P38221); Mitochondrial distribution and morphology protein 35 (MDM35, O60200); Maintenance of mitochondrial morphology protein 1 (MMM1, P41800); Mitochondrial distribution and morphology protein 10 (MDM10, P18409); Mitochondrial distribution and morphology protein 12 (MDM12, Q92328); Cardiolipin synthase (CMP-forming) (CRD1, Q07560); lipase Cldp1 (CENPK1137D_3078, N1P9W4); transacylase Taz1p (CENPK1137D_1833, N1NWI7)

## Metabolites
(2E)-Hexadecenoyl-CoA; 1-MLCL(0:0/16:0/16:0/16:0); 1-palmitoylglycerol 3-phosphate; 2-MLCL(16:0/16:0/16:0/0:0); CDP-DG(16:0/16:1(9Z)); CDP-DG(16:1(9Z)/20:0); CL(16:0/16:1(9Z)/16:1(9Z)/20:0); Coenzyme A; Cytidine monophosphate; Cytidine triphosphate; Glycerol 3-phosphate; Glycerone phosphate; Hydrogen Ion; NADP; NADPH; PA(16:0/16:1(9Z)); PG(16:0/16:1(9Z)); PGP(16:0/16:1(9Z)); Palmityl-CoA; Phosphate; Pyrophosphate; Water

## References
PMID 24184646